One subsystem of AGORA2 Salmonella enterica subsp enterica serovar Enteritidis str 648904 3 6, a genome-scale metabolic model of Salmonella enterica subsp enterica serovar Enteritidis str 648904 3 6, version 2.01: 3 reactions and 10 genes.

1. Superoxide Dismutase, EC 1.15.1.1
   2 proton + 2 superoxide => Hydrogen peroxide + O2  (cytosol)
   Genes: SEEE0436_RS31480 or (SEEE0436_RS47780 or WP_000007299.1) or (SEEE0436_RS45930 or SEEE0436_RS33860)

2. hydrogen peroxide reductase (thioredoxin), EC 1.11.1.7
   Hydrogen peroxide + Reduced thioredoxin => 2 Water + Oxidized thioredoxin  (cytosol)
   Genes: SEEE0436_RS27770

3. Hydrogen-Peroxide:Hydrogen-Peroxide Oxidoreductase Ec:1.11.1.6
   2 Hydrogen peroxide => 2 Water + O2  (cytosol)
   Genes: (WP_000019109.1 or SEEE0436_RS30045 or SEEE0436_RS30230 or WP_000488349.1) or (SEEE0436_RS30045 or WP_000019109.1 or WP_000488349.1 or SEEE0436_RS30230)

Genes: SEEE0436_RS31480, SEEE0436_RS47780, WP_000007299.1, SEEE0436_RS45930, SEEE0436_RS33860, SEEE0436_RS27770, WP_000019109.1, SEEE0436_RS30045, SEEE0436_RS30230, WP_000488349.1

Subsystem: ROS detoxification